Pathway: Benzoate degradation - Rhodovulum sp. HP10
KEGG pathway rhov00362
Organism: Rhodovulum sp. HP10 (Prokaryotes > Bacteria > Alphaproteobacteria > Rhodovulum)
Projected from a reference pathway through KEGG orthologs, so not all of it need apply to this organism.
Class: Metabolism > Xenobiotics biodegradation and metabolism

Reactions:
* 2-Oxo-2,3-dihydrofuran-5-acetate => 3-Oxoadipate. 2-Oxo-2,3-dihydrofuran-5-acetate + H2O <=> 3-Oxoadipate (R02991, EC 3.1.1.24). Catalysed by 3-oxoadipate enol-lactonase: pcaD (ACK8CO_15135).
* Cyclohexane-1-carboxylate => trans-4-Hydroxycyclohexanecarboxylate. Cyclohexane-1-carboxylate + 2 Reduced ferredoxin + Oxygen + 2 H+ <=> trans-4-Hydroxycyclohexanecarboxylate + 2 Oxidized ferredoxin + H2O (R13327, EC 1.14.15.40). Catalysed by 3-phenylpropionate/trans-cinnamate dioxygenase ferredoxin reductase component: ACK8CO_08690; ferredoxin, 2Fe-2S: ACK8CO_05715.
* Catechol => 2-Hydroxymuconate semialdehyde. Catechol + Oxygen <=> 2-Hydroxymuconate semialdehyde (R00816, EC 1.13.11.2). Catalysed by catechol 2,3-dioxygenase: ACK8CO_04975.
* 3-Oxoadipate => Succinyl-CoA. 3-Oxoadipate + Acetyl-CoA <=> Acetoacetate + Succinyl-CoA (R13360, EC 2.3.1.318). Catalysed by 3-oxoadipate:acetyl-CoA acetyltransferase: ACK8CO_15125.
* 2-Carboxy-2,5-dihydro-5-oxofuran-2-acetate <=> 2-Oxo-2,3-dihydrofuran-5-acetate. 2-Carboxy-2,5-dihydro-5-oxofuran-2-acetate <=> 2-Oxo-2,3-dihydrofuran-5-acetate + CO2 (R03470, EC 4.1.1.44). Catalysed by 4-carboxymuconolactone decarboxylase: ACK8CO_03395.
* 3-Hydroxypimeloyl-CoA => 3-Oxopimeloyl-CoA. 3-Hydroxypimeloyl-CoA + NAD+ <=> 3-Oxopimeloyl-CoA + NADH + H+ (R05305, EC 1.1.1.35). Catalysed by 3-hydroxyacyl-CoA dehydrogenase / enoyl-CoA hydratase / 3-hydroxybutyryl-CoA epimerase: ACK8CO_16100; 3-hydroxyacyl-CoA dehydrogenase: ACK8CO_04255.
* Glutaryl-CoA => Crotonoyl-CoA. Glutaryl-CoA + Electron-transferring flavoprotein <=> Crotonoyl-CoA + Reduced electron-transferring flavoprotein + CO2 (R02488, EC 1.3.8.6). Catalysed by glutaryl-CoA dehydrogenase: ACK8CO_18735.
* Crotonoyl-CoA => (S)-3-Hydroxybutanoyl-CoA. (S)-3-Hydroxybutanoyl-CoA <=> Crotonoyl-CoA + H2O (R03026, EC 4.2.1.17). Catalysed by 3-hydroxyacyl-CoA dehydrogenase / enoyl-CoA hydratase / 3-hydroxybutyryl-CoA epimerase: ACK8CO_16100.
* (S)-3-Hydroxybutanoyl-CoA => Acetoacetyl-CoA. (S)-3-Hydroxybutanoyl-CoA + NADP+ <=> Acetoacetyl-CoA + NADPH + H+ (R01976, EC 1.1.1.157). Catalysed by 3-hydroxybutyryl-CoA dehydrogenase: ACK8CO_12200.
* Acetoacetyl-CoA => Acetyl-CoA. 2 Acetyl-CoA <=> CoA + Acetoacetyl-CoA (R00238, EC 2.3.1.9). Catalysed by acetyl-CoA C-acetyltransferase: bktB (ACK8CO_10240), ACK8CO_10675, ACK8CO_10895, ACK8CO_16105, ACK8CO_16685.
* Glutaconyl-1-CoA => Crotonoyl-CoA. Glutaconyl-1-CoA <=> Crotonoyl-CoA + CO2 (R03028, EC 1.3.8.6, 7.2.4.5). Catalysed by carboxybiotin decarboxylase: ACK8CO_02320; glutaconyl-CoA/methylmalonyl-CoA decarboxylase subunit gamma: ACK8CO_02315; glutaconyl-CoA/methylmalonyl-CoA decarboxylase subunit delta: ACK8CO_02310.
* 3-Sulfocatechol => 2-Hydroxymuconate. 3-Sulfocatechol + Oxygen + H2O <=> 2-Hydroxymuconate + Sulfite (R07795, EC 1.13.11.2). Catalysed by catechol 2,3-dioxygenase: ACK8CO_04975.
